One subsystem of Model Exported from COBRA Toolbox (hongzhonglu/yeast_GEM_multi_omics_analysis), a genome-scale metabolic model of Saccharomyces cerevisiae S288C: 183 reactions and 74 genes.

1. ATPase, cytosolic
   ATP + H2O => ADP + H+ + phosphate  (cytoplasm)
   Genes: (PMP1 and PMP2 and PMA1) or (PMP1 and PMP2 and PMA2) or YND1

2. (R,R)-butanediol transport
   (R,R)-2,3-butanediol (s_0035) <=> (R,R)-2,3-butanediol (s_0036)  (cytoplasm)

3. 2-methylbutyl transport
   2-methylbutyl acetate (s_0172) => 2-methylbutyl acetate (s_0173)  (cytoplasm)

4. 5-formyltetrahydrofolic acid transport
   5-formyltetrahydrofolic acid (s_0320) <=> 5-formyltetrahydrofolic acid (s_0319)  (cytoplasm)

5. acetic ester transport
   ethyl acetate (s_0685) => ethyl acetate (s_0686)  (cytoplasm)

6. adenine transport
   adenine (s_0384) + H+ (s_0796) => adenine (s_0383) + H+ (s_0794)  (cytoplasm)
   Genes: FCY2 or FCY21 or FCY22

7. ammonia transport
   ammonium (s_0420) <=> ammonium (s_0419)  (cytoplasm)
   Genes: ATO3 or MEP1 or MEP2 or MEP3

8. choline transport
   choline (s_0513) + H+ (s_0796) => choline (s_0512) + H+ (s_0794)  (cytoplasm)
   Genes: HNM1

9. cytosine transport
   cytosine (s_0546) + H+ (s_0796) => cytosine (s_0545) + H+ (s_0794)  (cytoplasm)
   Genes: FCY2 or FCY21 or FCY22 or TPN1

10. D-fructose transport
   D-fructose (s_0554) => D-fructose (s_0553)  (cytoplasm)
   Genes: HXT15 or HXT7 or HXT6 or HXT3 or HXT13 or HXT10 or HXT4 or HXT1 or HXT5 or HXT8 or HXT9 or HXT16 or HXT2 or HXT17 or HXT11
   Note: equation curated (Issue #332)

11. ethanolamine transport
   ethanolamine (s_0684) <=> ethanolamine (s_0683)  (cytoplasm)
   Genes: HNM1

12. folic acid transport
   folate (s_0720) <=> folate (s_0719)  (cytoplasm)

13. glucose transport
   D-glucose (s_0565) => D-glucose (s_0563)  (cytoplasm)
   Genes: HXT15 or MPH2 or HXT7 or HXT6 or HXT3 or STL1 or HXT13 or HXT10 or HXT4 or HXT1 or HXT5 or HXT8 or HXT9 or HXT16 or MPH3 or GAL2 or HXT2 or HXT17 or HXT11 or CIN10

14. glycerol transport
   glycerol (s_0766) + H+ (s_0796) => glycerol (s_0765) + H+ (s_0794)  (cytoplasm)
   Genes: STL1 or GUP1 or GUP2

15. glycine transport
   H+ (s_0796) + L-glycine (s_1004) <=> H+ (s_0794) + L-glycine (s_1003)  (cytoplasm)
   Genes: AGP1 or GAP1 or TAT2 or PUT4 or DIP5

16. guanine transport
   guanine (s_0788) + H+ (s_0796) <=> guanine (s_0787) + H+ (s_0794)  (cytoplasm)
   Genes: FCY2 or FCY21 or FCY22

17. inositol transport
   H+ (s_0796) + myo-inositol (s_1154) => H+ (s_0794) + myo-inositol (s_1153)  (cytoplasm)
   Genes: ITR1 or ITR2

18. iron (II) transport
   iron(2+) (s_0925) => iron(2+) (s_0924)  (cytoplasm)
   Genes: FET4 or FET3

19. isoamyl acetate transport
   isoamyl acetate (s_0927) => isoamyl acetate (s_0928)  (cytoplasm)

20. isobutyl acetate transport
   isobutyl acetate (s_0935) => isobutyl acetate (s_0936)  (cytoplasm)

21. L-alanine transport
   H+ (s_0796) + L-alanine (s_0956) <=> H+ (s_0794) + L-alanine (s_0955)  (cytoplasm)
   Genes: AGP1 or GAP1 or PUT4 or DIP5

22. L-asparagine transport
   H+ (s_0796) + L-asparagine (s_0970) <=> H+ (s_0794) + L-asparagine (s_0969)  (cytoplasm)
   Genes: AGP1 or GNP1 or GAP1 or DIP5

23. L-aspartate transport
   H+ (s_0796) + L-aspartate (s_0974) <=> H+ (s_0794) + L-aspartate (s_0973)  (cytoplasm)
   Genes: AGP3 or GAP1 or DIP5

24. L-glutamate transport
   H+ (s_0796) + L-glutamate (s_0992) <=> H+ (s_0794) + L-glutamate (s_0991)  (cytoplasm)
   Genes: AGP1 or AGP3 or GAP1 or DIP5

25. L-glutamine transport
   H+ (s_0796) + L-glutamine (s_1000) <=> H+ (s_0794) + L-glutamine (s_0999)  (cytoplasm)
   Genes: AGP1 or GNP1 or GAP1 or DIP5

26. L-histidine transport
   H+ (s_0796) + L-histidine (s_1007) <=> H+ (s_0794) + L-histidine (s_1006)  (cytoplasm)
   Genes: TAT1 or HIP1 or GAP1

27. L-serine transport
   H+ (s_0796) + L-serine (s_1041) <=> H+ (s_0794) + L-serine (s_1039)  (cytoplasm)
   Genes: AGP1 or GNP1 or AGP3 or GAP1 or DIP5 or TMS1

28. phenethyl acetate transport
   phenethyl acetate (s_1316) => phenethyl acetate (s_1317)  (cytoplasm)

29. phosphate transport
   H+ (s_0796) + phosphate (s_1324) <=> H+ (s_0794) + phosphate (s_1322)  (cytoplasm)
   Genes: PHO89 or PHO87 or PHO90 or PHO84 or PHO91

30. potassium transport
   H+ (s_0796) + potassium (s_1374) <=> H+ (s_0794) + potassium (s_1373)  (cytoplasm)
   Genes: NHX1 or TRK1

31. sodium proton antiporter
   H+ (s_0796) + sodium (s_1437) <=> H+ (s_0794) + sodium (s_1438)  (cytoplasm)
   Genes: NHX1 or NHA1

32. sulfate uniport
   sulphate (s_1468) => sulphate (s_1467)  (cytoplasm)
   Genes: SUL1 or SUL2

33. sulfite transport
   sulphite (s_1469) => sulphite (s_1470)  (cytoplasm)
   Genes: SSU1

34. taurine transport
   taurine (s_1471) <=> taurine (s_1472)  (cytoplasm)

35. thiamine transport
   H+ (s_0796) + thiamine (s_1490) => H+ (s_0794) + thiamine (s_1489)  (cytoplasm)
   Genes: THI7 or NRT1 or THI72
   Note: MetaNetX ID curated (PR #220)

36. uridine transport
   H+ (s_0796) + uridine (s_1557) => H+ (s_0794) + uridine (s_1556)  (cytoplasm)
   Genes: FUI1

37. water diffusion
   H2O (s_0805) <=> H2O (s_0803)  (cytoplasm)
   Genes: AQY2 or AQY1

38. 2-isopropylmalate transport
   2-isopropylmalate (s_0162) <=> 2-isopropylmalate (s_0163)  (cytoplasm)

39. 2-methyl-1-butanol transport
   2-methylbutanol (s_0169) <=> 2-methylbutanol (s_0170)  (cytoplasm)

40. 2-methylbutanal transport
   2-methylbutanal (s_0166) <=> 2-methylbutanal (s_0167)  (cytoplasm)

41. 2-methylpropanal transport
   isobutyraldehyde (s_0937) <=> isobutyraldehyde (s_0938)  (cytoplasm)

42. 2-phenylethanol transport
   2-phenylethanol (s_0186) <=> 2-phenylethanol (s_0185)  (cytoplasm)

43. 3-methyl-oxopentanoate trasport
   (S)-3-methyl-2-oxopentanoate (s_0058) <=> (S)-3-methyl-2-oxopentanoate (s_0056)  (cytoplasm)

44. 3-methylbutanal transport
   3-methylbutanal (s_0234) <=> 3-methylbutanal (s_0235)  (cytoplasm)
   Note: MetaNetX ID curated (PR #220)

45. 4-aminobenzoate transport
   4-aminobenzoate (s_0271) <=> 4-aminobenzoate (s_0272)  (cytoplasm)

46. 7,8-diaminononanoate transport
   7,8-diaminononanoate (s_0342) <=> 7,8-diaminononanoate (s_0341)  (cytoplasm)

47. acetaldehyde transport
   acetaldehyde (s_0360) <=> acetaldehyde (s_0359)  (cytoplasm)

48. citrate transport
   citrate (s_0523) <=> citrate (s_0522)  (cytoplasm)

49. CO2 transport
   CO2 (s_0456) <=> CO2 (s_0458)  (cytoplasm)

50. D-arabinose transport
   D-arabinose (s_0549) <=> D-arabinose (s_0548)  (cytoplasm)
   Genes: HXT7 or HXT4

51. D-glucosamine 6-phosphate uniport
   alpha-D-glucosamine 6-phosphate (s_0413) <=> alpha-D-glucosamine 6-phosphate (s_0412)  (cytoplasm)

52. D-xylose transport
   D-xylose (s_0579) <=> D-xylose (s_0578)  (cytoplasm)
   Genes: HXT4

53. deoxyadenosine transport
   2'-deoxyadenosine (s_0133) => 2'-deoxyadenosine (s_0132)  (cytoplasm)

54. deoxycytidine transport
   deoxycytidine (s_0611) => deoxycytidine (s_0610)  (cytoplasm)

55. deoxyguanosine transport
   2'-deoxyguanosine (s_0135) => 2'-deoxyguanosine (s_0134)  (cytoplasm)

56. deoxyinosine transport
   2'-deoxyinosine (s_0137) => 2'-deoxyinosine (s_0136)  (cytoplasm)

57. deoxyuridine transport
   2'-deoxyuridine (s_0139) => 2'-deoxyuridine (s_0138)  (cytoplasm)
   Genes: FUI1

58. dTTP uniport
   dTTP (s_0651) <=> dTTP (s_0650)  (cytoplasm)

59. ethanol transport
   ethanol (s_0680) <=> ethanol (s_0681)  (cytoplasm)

60. myristate (n-C14:0) transport
   myristate (s_1163) <=> myristate (s_1161)  (cytoplasm)

61. formate transport
   fumarate (s_0726) <=> fumarate (s_0725)  (cytoplasm)

62. glycoaldehyde transport
   glycolaldehyde (s_0776) <=> glycolaldehyde (s_0775)  (cytoplasm)

63. guanosine transport
   guanosine (s_0791) => guanosine (s_0790)  (cytoplasm)

64. H+ diffusion
   H+ (s_0796) => H+ (s_0794)  (cytoplasm)

65. hypoxanthine transport
   hypoxanthine (s_0844) <=> hypoxanthine (s_0843)  (cytoplasm)

66. indole-3-acetaldehyde transport
   indol-3-ylacetaldehyde (s_0850) <=> indol-3-ylacetaldehyde (s_0851)  (cytoplasm)

67. inosine transport
   inosine (s_0857) => inosine (s_0856)  (cytoplasm)

68. isoamyl alcohol transport
   isoamylol (s_0929) <=> isoamylol (s_0930)  (cytoplasm)

69. isobutyl alcohol transport
   isobutanol (s_0932) <=> isobutanol (s_0933)  (cytoplasm)

70. L-arabinitol transport
   L-arabinitol (s_0962) <=> L-arabinitol (s_0961)  (cytoplasm)

71. L-arabinoase transport
   L-arabinose (s_0964) <=> L-arabinose (s_0963)  (cytoplasm)
   Genes: HXT7 or HXT4

72. L-homoserine transport
   L-homoserine (s_1015) <=> L-homoserine (s_1014)  (cytoplasm)

73. L-malate transport
   (S)-malate (s_0067) <=> (S)-malate (s_0066)  (cytoplasm)

74. alpha-ketoglutarate/malate transporter
   (S)-malate (s_0067) + 2-oxoglutarate (s_0180) <=> (S)-malate (s_0066) + 2-oxoglutarate (s_0181)  (cytoplasm)

75. 2-oxoglutarate transport
   2-oxoglutarate (s_0181) <=> 2-oxoglutarate (s_0180)  (cytoplasm)

76. L-sorbose transport
   L-sorbose (s_1044) <=> L-sorbose (s_1043)  (cytoplasm)
   Genes: HXT15 or HXT7 or HXT6 or HXT3 or HXT13 or HXT10 or HXT4 or HXT5 or HXT8 or HXT9 or HXT16 or HXT17 or HXT11

77. NMN transport
   NMN (s_1225) => NMN (s_1224)  (cytoplasm)

78. O2 transport
   oxygen (s_1277) <=> oxygen (s_1275)  (cytoplasm)

79. oxaloacetate transport
   oxaloacetate (s_1271) <=> oxaloacetate (s_1272)  (cytoplasm)

80. PAP uniport
   adenosine 3',5'-bismonophosphate (s_0391) <=> adenosine 3',5'-bismonophosphate (s_0390)  (cytoplasm)

81. phenylacetaldehyde transport
   phenylacetaldehyde (s_1318) <=> phenylacetaldehyde (s_1319)  (cytoplasm)

82. ribose transporter
   D-ribose (s_0576) => D-ribose (s_0575)  (cytoplasm)
   Genes: HXT7 or HXT4

83. succinate transport
   succinate (s_1459) <=> succinate (s_1458)  (cytoplasm)

84. thymidine transport
   thymidine (s_1494) <=> thymidine (s_1493)  (cytoplasm)

85. tryptophol transport
   tryptophol (s_1529) <=> tryptophol (s_1530)  (cytoplasm)

86. xanthine transport
   9H-xanthine (s_0358) <=> 9H-xanthine (s_0357)  (cytoplasm)

87. xanthosine transport
   xanthosine (s_1564) => xanthosine (s_1563)  (cytoplasm)

88. 14-demethyllanosterol transport
   14-demethyllanosterol (s_2766) <=> 14-demethyllanosterol (s_0122)  (cytoplasm)

89. ergosta-5,7,22,24(28)-tetraen-3beta-ol transport
   ergosta-5,7,22,24(28)-tetraen-3beta-ol (s_2768) <=> ergosta-5,7,22,24(28)-tetraen-3beta-ol (s_0662)  (cytoplasm)

90. octanoate (n-C8:0) transport
   octanoate (s_1250) <=> octanoate (s_1248)  (cytoplasm)

91. decanoate (n-C10:0) transport
   decanoate (s_0597) <=> decanoate (s_0595)  (cytoplasm)

92. Broad-range acid phosphatase DET1 (EC 3.1.3.-) (Decreased ergosterol transport protein 1)
   ATP + H2O + sterols <=> ADP + H+ + phosphate + sterols  (cytoplasm)
   Genes: DET1 or YOL075C
   Note: added after new annotation (PR #142)

93. glycerol 2-phosphate(2-) transport
   glycerol 2-phosphate(2-) (s_4063) <=> glycerol 2-phosphate(2-) (s_4062)  (cytoplasm)

94. L-Threonine phosphate transport in via proton symport
   H+ (s_0796) + O-phospho-L-threonine (s_4065) <=> H+ (s_0794) + O-phospho-L-threonine (s_4064)  (cytoplasm)

95. Guanosine transport via proton symport
   H+ (s_0796) + guanosine 2'-monophosphate (s_4067) <=> H+ (s_0794) + guanosine 2'-monophosphate (s_4066)  (cytoplasm)
   Note: added after the Biolog update (PR #149); guanosine 2'-monophosphate_P Source

96. Guanosine transport via proton symport(for 3'-GMP)
   H+ (s_0796) + 3'-GMP (s_4069) <=> H+ (s_0794) + 3'-GMP (s_4068)  (cytoplasm)
   Note: added after the Biolog update (PR #149); 3'-GMP_P Source

97. 2-Phosphoglycolate transport in/out via proton symport
   H+ (s_0796) + 2-phosphoglycolate (s_4070) <=> H+ (s_0794) + 2-phosphoglycolate (s_4071)  (cytoplasm)

98. cysteamine S-phosphate transport via proton symport
   cysteamine S-phosphate (s_4075) <=> cysteamine S-phosphate (s_4072)  (cytoplasm)
   Note: added after the Biolog update (PR #149); cysteamine S-phosphate_P Source

99. 2-aminobutyrate transport
   H+ (s_0796) + 2-aminobutanoate (s_4080) <=> H+ (s_0794) + 2-aminobutanoate (s_4079)  (cytoplasm)
   Note: added after the Biolog update (PR #149); 2-aminobutanoate_N Source

100. Uridine 2'-phosphate transport in via proton symport
   H+ (s_0796) + uridine 2'-phosphate (s_4082) <=> H+ (s_0794) + uridine 2'-phosphate (s_4081)  (cytoplasm)

101. 3'-UMP transport in via proton symport
   H+ (s_0796) + 3'-UMP (s_4084) <=> H+ (s_0794) + 3'-UMP (s_4083)  (cytoplasm)

102. N-phosphocreatine transport
   H+ (s_0796) + N-phosphocreatine (s_4090) <=> H+ (s_0794) + N-phosphocreatine (s_4088)  (cytoplasm)
   Note: added after the Biolog update (PR #149); N-phosphocreatine_P Source

103. creatinine transport
   H+ (s_0796) + creatinine (s_4091) <=> H+ (s_0794) + creatinine (s_4089)  (cytoplasm)
   Note: added after the Biolog update (PR #149); N-phosphocreatine_P Source

104. L-arginine phosphate transport in/out via proton symport
   H+ (s_0796) + N(omega)-phospho-L-arginine (s_4093) <=> H+ (s_0794) + N(omega)-phospho-L-arginine (s_4092)  (cytoplasm)

105. Tripolyphosphate transport in via proton symport
   H+ (s_0796) + triphosphate (s_4099) <=> H+ (s_0794) + triphosphate (s_4098)  (cytoplasm)

106. Cytidine- 2'- Monophosphate transport in via proton symport
   H+ (s_0796) + cytidine 2'-phosphate (s_4101) <=> H+ (s_0794) + cytidine 2'-phosphate (s_4100)  (cytoplasm)

107. 2',3'-Cyclic UMP transport in via proton symport
   H+ (s_0796) + 2',3'-cyclic UMP (s_4103) <=> H+ (s_0794) + 2',3'-cyclic UMP (s_4102)  (cytoplasm)

108. 3-Sulfino-L-alanine transport via proton antiport
   H+ (s_0796) + 3-sulfino-L-alanine (s_4105) <=> H+ (s_0794) + 3-sulfino-L-alanine (s_4104)  (cytoplasm)

109. 3AMP transport via diffusion (extracellular to periplasm)
   3'-AMP (s_4107) <=> 3'-AMP (s_4106)  (cytoplasm)

110. Palatinose transport in via proton symport
   H+ (s_0796) + 6-O-alpha-D-glucopyranosyl-D-fructofuranose (s_4109) <=> H+ (s_0794) + 6-O-alpha-D-glucopyranosyl-D-fructofuranose (s_4108)  (cytoplasm)

111. Acetylcysteine transport via proton symport
   H+ (s_0796) + N-acetyl-L-cysteine (s_4111) <=> H+ (s_0794) + N-acetyl-L-cysteine (s_4110)  (cytoplasm)

112. etrathionate transport via diffusion
   tetrathionate (s_4114) <=> tetrathionate (s_4112)  (cytoplasm)

113. 5-Dehydro-D-gluconate transport via proton symport
   H+ (s_0796) + 5-dehydro-D-gluconate (s_4118) <=> H+ (s_0794) + 5-dehydro-D-gluconate (s_4117)  (cytoplasm)

114. 2',3'-Cyclic CMP transport in via proton symport
   H+ (s_0796) + 2',3'-cyclic CMP (s_4127) <=> H+ (s_0794) + 2',3'-cyclic CMP (s_4126)  (cytoplasm)

115. Methanol diffusion
   methanol (s_4123) => methanol (s_4124)  (cytoplasm)

116. alpha-Methyl-D-glucoside transport via proton symport
   H+ (s_0796) + methyl alpha-D-glucopyranoside (s_4125) <=> H+ (s_0794) + methyl alpha-D-glucopyranoside (s_4122)  (cytoplasm)

117. D-tagatose uptake via diffusion
   D-tagatose (s_4130) <=> D-tagatose (s_4128)  (cytoplasm)
   Genes: HXT15 or HXT7 or HXT6 or HXT3 or HXT13 or HXT10 or HXT4 or HXT1 or HXT5 or HXT8 or HXT9 or HXT16 or HXT2 or HXT17 or HXT11
   Note: added after the Biolog update (PR #149); D-tagatose_C Source

118. glycerol 1-phosphate transport
   glycerol 1-phosphate (s_4049) <=> glycerol 1-phosphate (s_4048)  (cytoplasm)
   Note: added after the Biolog update (PR #149); glycerol 1-phosphate_P Source

119. D-O-Phosphoserine transport in/out via proton symport
   H+ (s_0796) + O-phosphonatooxy-D-serine(2-) (s_4078) <=> H+ (s_0794) + O-phosphonatooxy-D-serine(2-) (s_4077)  (cytoplasm)

120. L-Cysteate transport via proton symport
   H+ (s_0796) + L-cysteate (s_4139) <=> H+ (s_0794) + L-cysteate (s_4138)  (cytoplasm)

121. 2-Hydroxyethanesulfonate transport via proton symport
   H+ (s_0796) + 2-hydroxyethane-1-sulfonate (s_4116) <=> H+ (s_0794) + 2-hydroxyethane-1-sulfonate (s_4115)  (cytoplasm)

122. 3-Oxalomalate transport via proton symport
   H+ (s_0796) + 3-oxalomalate(3-) (s_4137) <=> H+ (s_0794) + 3-oxalomalate(3-) (s_4136)  (cytoplasm)

123. N-Acetylmethionine transport via proton symport
   H+ (s_0796) + N(alpha)-acetyl-L-methionine (s_4135) <=> H+ (s_0794) + N(alpha)-acetyl-L-methionine (s_4134)  (cytoplasm)

124. Phosphotyrosine transport via proton symport
   H+ (s_0796) + O(4)-phospho-L-tyrosine (s_4097) <=> H+ (s_0794) + O(4)-phospho-L-tyrosine (s_4096)  (cytoplasm)

125. thymidine 3-monophosphate transport
   thymidine 3'-monophosphate (s_4045) <=> thymidine 3'-monophosphate (s_4044)  (cytoplasm)
   Note: added after the Biolog update (PR #149); thymidine 3'-monophosphate_P Source

126. thymidine 5-monophosphate transport
   thymidine 5'-monophosphate (s_4047) <=> thymidine 5'-monophosphate (s_4046)  (cytoplasm)
   Note: added after the Biolog update (PR #149); thymidine 5'-monophosphate_P Source

127. 23cGMP transport via diffusion (extracellular to periplasm)
   2',3'-cyclic GMP (s_4095) <=> 2',3'-cyclic GMP (s_4094)  (cytoplasm)

128. D-Glycerate 2-phosphate transport in/out via proton symport
   H+ (s_0796) + 2-phospho-D-glyceric acid (s_4141) <=> 2-phospho-D-glyceric acid (s_0188) + H+ (s_0794)  (cytoplasm)

129. 3-Phospho-D-glycerate transport in/out via proton symport
   H+ (s_0796) + 3-phosphonato-D-glycerate(3-) (s_4142) <=> 3-phosphonato-D-glycerate(3-) (s_0260) + H+ (s_0794)  (cytoplasm)

130. D-glucose 1-phosphate transport via diffusion
   D-glucose 1-phosphate (s_4145) <=> D-glucose 1-phosphate (s_0567)  (cytoplasm)

131. carbamoyl phosphate nuclear transport via diffusion
   carbamoyl phosphate (s_4146) <=> carbamoyl phosphate (s_0455)  (cytoplasm)

132. O-Phospho-L-serine transport in via proton symport
   H+ (s_0796) + 3-phospho-serine (s_4147) <=> 3-phospho-serine (s_0259) + H+ (s_0794)  (cytoplasm)

133. GMP transport via proton symport
   H+ (s_0796) + GMP (s_4148) <=> GMP (s_0782) + H+ (s_0794)  (cytoplasm)

134. myo-inositol phosphate transport via diffusion (extracellular to periplasm)
   myo-inositol hexakisphosphate (s_4149) <=> myo-inositol hexakisphosphate (s_1158)  (cytoplasm)

135. D-glucose 6-phosphate transport
   D-glucose 6-phosphate (s_4150) <=> D-glucose 6-phosphate (s_0568)  (cytoplasm)

136. UMP transport
   UMP (s_4151) <=> UMP (s_1545)  (cytoplasm)

137. Phosphoenolpyruvate transport in via proton symport
   H+ (s_0796) + phosphoenolpyruvate (s_4152) <=> H+ (s_0794) + phosphoenolpyruvate (s_1360)  (cytoplasm)

138. Mannose 6-phosphate transport via diffusion (extracellular to periplasm)
   D-mannose 6-phosphate (s_4153) <=> D-mannose 6-phosphate (s_0574)  (cytoplasm)

139. 6-Phospho-D-gluconate transport in/out via proton symport
   H+ (s_0796) + 6-phospho-D-gluconate (s_4155) <=> 6-phospho-D-gluconate (s_0340) + H+ (s_0794)  (cytoplasm)

140. MAN1P transport in/out via proton symport
   H+ (s_0796) + D-mannose 1-phosphate (s_4156) <=> D-mannose 1-phosphate (s_0573) + H+ (s_0794)  (cytoplasm)

141. Pyrophosphate transport in via proton symport
   2 H+ (s_0796) + diphosphate (s_4157) <=> diphosphate (s_0633) + 2 H+ (s_0794)  (cytoplasm)

142. Choline phosphate intracellular transport
   choline phosphate (s_4158) <=> choline phosphate (s_0514)  (cytoplasm)
   Note: added after the Biolog update (PR #149); choline phosphate_P Source

143. thiosulfate transport
   thiosulfate (s_4159) <=> thiosulfate (s_4113)  (cytoplasm)

144. AMP transport in/out via proton symport
   H+ (s_0796) + AMP (s_4160) <=> AMP (s_0423) + H+ (s_0794)  (cytoplasm)

145. 23cAMP transport via diffusion (extracellular to periplasm)
   2',3'-cyclic AMP (s_4161) <=> 2',3'-cyclic AMP (s_0131)  (cytoplasm)

146. Adenosine- 2'-Monophosphate transport in via proton symport
   H+ (s_0796) + adenosine 2'-phosphate (s_4162) <=> adenosine 2'-phosphate (s_0389) + H+ (s_0794)  (cytoplasm)

147. CMP transport in/out via proton symport
   H+ (s_0796) + CMP (s_4163) <=> CMP (s_0526) + H+ (s_0794)  (cytoplasm)

148. D-glucosamine transport via diffusion (extracellular to periplasm)
   D-Glucosamine (s_4164) <=> D-Glucosamine (s_3953)  (cytoplasm)

149. 2-deoxy-D-ribose transport
   2-deoxy-D-ribose (s_4165) <=> 2-deoxy-D-ribose (s_0152)  (cytoplasm)
   Genes: HXT7 or HXT4
   Note: added after the Biolog update (PR #149); 2-deoxy-D-ribose_C Source

150. Dihydroxyacetone transport via facilitated diffusion
   glycerone (s_4167) <=> glycerone (s_0771)  (cytoplasm)

151. N-acetyl-L-glutamate transport
   N-acetyl-L-glutamate (s_4172) <=> N-acetyl-L-glutamate (s_4173)  (cytoplasm)
   Note: added after the Biolog update (PR #149); N-acetyl-L-glutamate_N Source

152. Lipoamide transport via proton symport
   H+ (s_0796) + lipoamide (s_4174) <=> H+ (s_0794) + lipoamide (s_4175)  (cytoplasm)

153. L-methionine S-oxide transport via diffusion (extracellular)
   L-Methionine S-oxide (s_4176) <=> L-Methionine S-oxide (s_3837)  (cytoplasm)

154. Cysteamine transport via proton antiport
   H+ (s_0796) + cysteamine (s_4074) <=> H+ (s_0794) + cysteamine (s_4073)  (cytoplasm)

155. Ca(2+) transport
   H+ (s_0796) + Ca(2+) (s_4199) <=> H+ (s_0794) + Ca(2+) (s_3880)  (cytoplasm)
   Genes: SMF1
   Note: added for BiomassUpdate (PR #174)

156. chloride transport
   chloride (s_4200) <=> chloride (s_3778)  (cytoplasm)
   Genes: BOR1
   Note: added for BiomassUpdate (PR #174)

157. Cu2(+) transport
   H+ (s_0796) + Cu2(+) (s_4201) <=> H+ (s_0794) + Cu2(+) (s_4019)  (cytoplasm)
   Genes: SMF1
   Note: added for BiomassUpdate (PR #174)

158. Mn(2+) transport
   H+ (s_0796) + Mn(2+) (s_4202) <=> H+ (s_0794) + Mn(2+) (s_3801)  (cytoplasm)
   Genes: ALR1
   Note: added for BiomassUpdate (PR #174)

159. Zn(2+) transport
   H+ (s_0796) + Zn(2+) (s_4203) <=> H+ (s_0794) + Zn(2+) (s_3822)  (cytoplasm)
   Genes: ZRT1 or ZRT2
   Note: added for BiomassUpdate (PR #174)

160. Mg(2+) transport
   H+ (s_0796) + Mg(2+) (s_4204) <=> H+ (s_0794) + Mg(2+) (s_4013)  (cytoplasm)
   Genes: HIP1 or ALR1
   Note: added for BiomassUpdate (PR #174)

161. ethyl hexanoate transport
   ethyl hexanoate (s_4221) <=> ethyl hexanoate (s_4226)  (cytoplasm)
   Note: added for FA ester pathways (PR #190)

162. ethyl octanoate transport
   ethyl octanoate (s_4222) <=> ethyl octanoate (s_4227)  (cytoplasm)
   Note: added for FA ester pathways (PR #190)

163. ethyl butanoate transport
   ethyl butanoate (s_4223) <=> ethyl butanoate (s_4228)  (cytoplasm)
   Note: added for FA ester pathways (PR #190)

164. hexyl acetate transport
   hexyl acetate (s_4224) => hexyl acetate (s_4229)  (cytoplasm)
   Note: added for FA ester pathways (PR #190)

165. ethyl decanoate transport
   ethyl decanoate (s_4225) => ethyl decanoate (s_4230)  (cytoplasm)
   Note: added for FA ester pathways (PR #190)

166. propanal transport, cytosol
   propanal (s_4232) <=> propanal (s_4236)  (cytoplasm)
   Note: added for FA ester pathways (PR #190)

167. 1-propyl alcohol transport, cytosol
   propanol (s_4233) <=> propanol (s_4237)  (cytoplasm)
   Note: added for FA ester pathways (PR #190)

168. methional transport, cytosol
   methional (s_4238) <=> methional (s_4242)  (cytoplasm)
   Note: added for FA ester pathways (PR #190)

169. methionol transport, cytosol
   methionol (s_4239) <=> methionol (s_4243)  (cytoplasm)
   Note: added for FA ester pathways (PR #190)

170. (4-hydroxyphenyl)acetaldehyde transport, cytosol
   (4-hydroxyphenyl)acetaldehyde (s_4244) <=> (4-hydroxyphenyl)acetaldehyde (s_4248)  (cytoplasm)
   Note: added for FA ester pathways (PR #190)

171. tyrosol transport, cytosol
   tyrosol (s_4245) <=> tyrosol (s_4249)  (cytoplasm)
   Note: added for FA ester pathways (PR #190)

172. tyrosyl acetate transport
   tyrosyl acetate (s_4254) => tyrosyl acetate (s_4255)  (cytoplasm)
   Note: added for FA ester pathways (PR #190)

173. methionyl acetate transport
   methionyl acetate (s_4256) => methionyl acetate (s_4257)  (cytoplasm)
   Note: added for FA ester pathways (PR #190)

174. propyl acetate transport
   propyl acetate (s_4258) => propyl acetate (s_4259)  (cytoplasm)
   Note: added for FA ester pathways (PR #190)

175. ethyl-(2S)-lactate transport
   ethyl (2S)-lactate (s_4271) <=> ethyl (2S)-lactate (s_4270)  (cytoplasm)
   Note: Volatile esters and polyphosphate curation (PR #337)

176. ethyl-(2R)-lactate transport
   ethyl (2R)-lactate (s_4273) <=> ethyl (2R)-lactate (s_4272)  (cytoplasm)
   Note: Volatile esters and polyphosphate curation (PR #337)

177. diethyl-succinate transport
   diethyl succinate (s_4274) <=> diethyl succinate (s_4275)  (cytoplasm)
   Note: Volatile esters and polyphosphate curation (PR #337)

178. monoethyl-succinate transport
   monoethyl succinate (s_4276) <=> monoethyl succinate (s_4277)  (cytoplasm)
   Note: Volatile esters and polyphosphate curation (PR #337)

179. ethyl-benzoate transport
   ethyl benzoate (s_4278) <=> ethyl benzoate (s_4279)  (cytoplasm)
   Note: Volatile esters and polyphosphate curation (PR #337)

180. ethyl-pyruvate transport
   ethyl pyruvate (s_4280) <=> ethyl pyruvate (s_4281)  (cytoplasm)
   Note: Volatile esters and polyphosphate curation (PR #337)

181. benzyl-acetate transport
   benzyl acetate (s_4288) <=> benzyl acetate (s_4289)  (cytoplasm)
   Note: Volatile esters and polyphosphate curation (PR #337)

182. ethyl-isobutyrate transport
   ethyl isobutyrate (s_4286) <=> ethyl isobutyrate (s_4287)  (cytoplasm)
   Note: Volatile esters and polyphosphate curation (PR #337)

183. ethyl-2-methylbutyrate transport
   ethyl 2-methylbutyrate (s_4283) <=> ethyl 2-methylbutyrate (s_4284)  (cytoplasm)
   Note: Volatile esters and polyphosphate curation (PR #337)

Genes: PMP1, PMP2, PMA1, PMA2, YND1, FCY2, FCY21, FCY22, ATO3, MEP1, MEP2, MEP3, HNM1, TPN1, HXT15, HXT7, HXT6, HXT3, HXT13, HXT10, HXT4, HXT1, HXT5, HXT8, HXT9, HXT16, HXT2, HXT17, HXT11, MPH2, STL1, MPH3, GAL2, CIN10, GUP1, GUP2, AGP1, GAP1, TAT2, PUT4, DIP5, ITR1, ITR2, FET4, FET3, GNP1, AGP3, TAT1, HIP1, TMS1, PHO89, PHO87, PHO90, PHO84, PHO91, NHX1, TRK1, NHA1, SUL1, SUL2, SSU1, THI7, NRT1, THI72, FUI1, AQY2, AQY1, DET1, YOL075C, SMF1, BOR1, ALR1, ZRT1, ZRT2

Subsystem: Transport [c, e]